Fructose and mannose metabolism in Cellvibrio japonicus (strain Ueda107)
Subsystem of Path2Models BMID000000140293, a genome-scale metabolic model of Cellvibrio japonicus (strain Ueda107). It holds 15 reactions and 21 genes.
The model assigns no subsystems; reactions are grouped by the KEGG pathway of their KEGG reaction, so a group may be only a fragment of its pathway. Arrows are two-way because the pipeline did not curate directions.

reaction | equation | compartment | EC | gene rule | PMID
D-fructose-1,6-bisphosphate D-glyceraldehyde-3-phosphate-lyase (glycerone-phosphate-forming) | D-fructofuranose 1,6-bisphosphate(4-) <=> D-glyceraldehyde 3-phosphate + glycerone phosphate | intracellular | 4.1.2.13 | CJA_0184 or MetaCyc_GHIT_184_MONOMER | -
D-glyceraldehyde-3-phosphate aldose-ketose-isomerase | glycerone phosphate <=> D-glyceraldehyde 3-phosphate | intracellular | 5.3.1.1 | CJA_0185 or CJA_2671 or MetaCyc_GHIT_185_MONOMER or MetaCyc_GHIT_2662_MONOMER | -
D-Fructose 1-phosphate D-glyceraldehyde-3-phosphate-lyase | D-glyceraldehyde + glycerone phosphate <=> D-fructofuranose 1-phosphate(2-) | intracellular | 4.1.2.13 | CJA_0184 or MetaCyc_GHIT_184_MONOMER | -
D-Fructose-1,6-bisphosphate 1-phosphohydrolase | H2O + D-fructofuranose 1,6-bisphosphate(4-) <=> beta-D-fructofuranose 6-phosphate(2-) + phosphate | intracellular | 3.1.3.11 | CJA_0183 or MetaCyc_GHIT_183_MONOMER | -
ATP:D-fructose 6-phosphotransferase | H(+) + ADP + beta-D-fructofuranose 6-phosphate(2-) <=> beta-D-fructofuranose + ATP | intracellular | 2.7.1.1, 2.7.1.4 | CJA_1272 or MetaCyc_GHIT_1267_MONOMER | -
alpha-D-Glucose aldose-ketose-isomerase | alpha-D-glucose <=> beta-D-fructofuranose | intracellular | 5.3.1.5 | CJA_3061 | -
D-mannose-6-phosphate aldose-ketose-isomerase | beta-D-fructofuranose 6-phosphate(2-) <=> D-mannopyranose 6-phosphate(2-) | intracellular | 5.3.1.8 | CJA_3307 or MetaCyc_GHIT_2107_MONOMER | -
D-mannose 6-phosphate 1,6-phosphomutase | alpha-D-mannose 1-phosphate(2-) <=> D-mannopyranose 6-phosphate(2-) | intracellular | 5.4.2.8 | CJA_2117 or CJA_3524 or MetaCyc_GHIT_2109_MONOMER or MetaCyc_GHIT_3513_MONOMER | -
ATP:D-fructose-6-phosphate 1-phosphotransferase | H(+) + D-fructofuranose 1,6-bisphosphate(4-) + ADP <=> ATP + beta-D-fructofuranose 6-phosphate(2-) | intracellular | 2.7.1.11 | CJA_0183 | -
diphosphate:D-fructose-6-phosphate 1-phosphotransferase | H(+) + D-fructofuranose 1,6-bisphosphate(4-) + phosphate <=> diphosphate(3-) + beta-D-fructofuranose 6-phosphate(2-) | intracellular | 2.7.1.90 | CJA_0183 | -
GTP:alpha-D-mannose-1-phosphate guanylyltransferase | H(+) + GTP + alpha-D-mannose 1-phosphate(2-) <=> diphosphate(3-) + GDP-alpha-D-mannose | intracellular | 2.7.7.13 | MetaCyc_GHIT_2107_MONOMER | -
GDP:D-mannose-1-phosphate guanylyltransferase | H(+) + GDP-alpha-D-mannose + phosphate <=> H(+) + GDP(2-) + alpha-D-mannose 1-phosphate(2-) | intracellular | 2.7.7.22 | MetaCyc_GHIT_2107_MONOMER | -
GDP-D-mannose:NAD+ 6-oxidoreductase | H2O + 2 NAD(+) + GDP-alpha-D-mannose <=> 3 H(+) + 2 NADH(2-) + GDP-D-mannuronate | intracellular | 1.1.1.132 | MetaCyc_GHIT_3415_MONOMER | -
beta-D-mannan hydrolases | H2O + 1,4-beta-D-Mannan <=> D-mannopyranose | intracellular | 3.2.1.25, 3.2.1.78 | CJA_0236 or CJA_2480 or CJA_3338 | -
R02438 | L-rhamnofuranose <=> L-rhamnopyranose | intracellular | - | - | -

Genes: CJA_0184, MetaCyc_GHIT_184_MONOMER, CJA_0185, CJA_2671, MetaCyc_GHIT_185_MONOMER, MetaCyc_GHIT_2662_MONOMER, CJA_0183, MetaCyc_GHIT_183_MONOMER, CJA_3061, CJA_0236, CJA_2480, CJA_3338, CJA_1272, MetaCyc_GHIT_1267_MONOMER, CJA_3307, MetaCyc_GHIT_2107_MONOMER, CJA_2117, CJA_3524, MetaCyc_GHIT_2109_MONOMER, MetaCyc_GHIT_3513_MONOMER, MetaCyc_GHIT_3415_MONOMER